Pyrimidine synthesis in Clostridium symbiosum WAL-14163
Subsystem of AGORA 1.03 Clostridium symbiosum WAL-14163, a genome-scale metabolic model of Clostridium symbiosum WAL-14163. It holds 15 reactions and 20 genes.

- 2 ATP + L-glutamine + H2O + Bicarbonate -> 2 ADP + Carbamoyl phosphate + L-glutamate(1-) + 2 H+ + phosphate in the cytosol. Carbamoyl-Phosphate Synthase (Glutamine-Hydrolysing) (EC 6.3.5.5), encoded by 742740.3.peg.3005 or (742740.3.peg.724 and 742740.3.peg.725).
- L-aspartate(1-) + Carbamoyl phosphate -> N-Carbamoyl-L-aspartate + H+ + phosphate in the cytosol. aspartate carbamoyltransferase (EC 2.1.3.2), encoded by 742740.3.peg.1683.
- (S)-dihydroorotate + H2O <-> N-Carbamoyl-L-aspartate + H+ in the cytosol. Dihydroorotase (EC 3.5.2.3), encoded by 742740.3.peg.1436 or 742740.3.peg.3433 or 742740.3.peg.378.
- ATP + L-glutamine + H2O + UTP -> ADP + CTP + L-glutamate(1-) + 2 H+ + phosphate in the cytosol. CTP Synthase (Glutamine) (EC 6.3.4.2), encoded by 742740.3.peg.723.
- (S)-dihydroorotate + Ubiquinone-8 -> Orotate + Ubiquinol-8 in the cytosol. dihydoorotic acid dehydrogenase (quinone8), encoded by 742740.3.peg.965 and 742740.3.peg.966.
- Orotate + 5-Phospho-alpha-D-ribose 1-diphosphate -> Orotidine 5-phosphate + Diphosphate in the cytosol. Orotidine-5-phosphate pyrophosphate phosphoribosyltransferase, encoded by 742740.3.peg.964.
- H+ + Orotidine 5-phosphate -> CO2 + UMP in the cytosol. Orotidine-5-Phosphate Decarboxylase (EC 4.1.1.23), encoded by 742740.3.peg.967.
- (S)-dihydroorotate + Menaquinone 8 -> Menaquinol 8 + Orotate in the cytosol. dihydroorotic acid (menaquinone-8), encoded by 742740.3.peg.965 and 742740.3.peg.966.
- (S)-dihydroorotate + Fumarate -> Orotate + Succinate in the cytosol. Fumarate dependent DHORD (EC 1.3.98.1), no gene assigned.
- (S)-dihydroorotate + O2 -> Hydrogen peroxide + Orotate in the cytosol. (S)-Dihydroorotateoxygen oxidoreductase (EC 1.3.99.11), encoded by 742740.3.peg.965 and 742740.3.peg.966.
- ATP + Uridine -> ADP + H+ + UMP in the cytosol. Uridine Kinase (ATP:Uridine) (EC 2.7.1.213, 2.7.1.48), encoded by 742740.3.peg.1687.
- GTP + Uridine -> GDP + H+ + UMP in the cytosol. uridine kinase (GTP:Uridine) (EC 2.7.1.48), encoded by 742740.3.peg.1687.
- ITP(3-) + Uridine -> H+ + IDP(3-) + UMP in the cytosol. Urik3 (EC 2.7.1.48), encoded by 742740.3.peg.1687.
- dTTP + Uridine -> dTDP + H+ + UMP in the cytosol. uridine kinase (dTTP:Uridine), no gene assigned.
- alpha-D-Ribose 5-phosphate + uracil <-> H2O + Pseudouridine 5-phosphate in the cytosol. yUMP synthetase, encoded by (742740.3.peg.2129 and 742740.3.peg.2134 and 742740.3.peg.4416) or (742740.3.peg.2129 and 742740.3.peg.2134 and 742740.3.peg.4684) or (742740.3.peg.240 and 742740.3.peg.3002) or (742740.3.peg.3002 and 742740.3.peg.3190).